Lactobacillus mindensis DSM 14500 (Tjmoutinho/Lactobacillus): Exchange and demand reactions
Organism: Companilactobacillus mindensis
101 reactions.

Boundary reactions, extracellular, both ways: H+; L-methionine R-oxide; Pb; L-alanylglycine; ala-L-Thr-L; PPi; ala-L-glu-L; Salicin; Cd2+; GLUM; D-Fructose; Glycerol-3-phosphate; H2O; L-Glutamate; Na+; Cu2+; D-Mannitol; Cys-Gly; NH3; L-Arginine; Ornithine; hexanesulfonate; Maltose; Glycerol; Gly-Met; Phosphate; L-Methionine; Zn2+; ala-L-asp-L; D-Glucose; Sucrose; ethanesulfonate; Dulcose; Taurine; Gly-Phe; Xylose; D-Methionine; N-Acetyl-D-glucosamine; Butyro-betaine; Gly-Cys; Ursin; XAN; Gly-Gln; Allantoin; Sorbitol; Galactose; Cytosine; Mg; D-Mannose; Thiamin; L-Lactate; Isethionate; butanesulfonate; L-Lysine; BET; Gly-Tyr; fe3; Mn2+; Co2+; ARSENOBETAINE; L-Methionine S-oxide; Hg2+; Ala-Leu; L-Cysteate; gly-asp-L; MOPS; TRHL; D-Ribose; HYXN; crotonobetaine; Sulfoacetate; gly-pro-L; Gly-Leu; O2; gly-glu-L; methanesulfonate; Ala-Gln; Uracil; met-L-ala-L; gly-asn-L; K+; Ala-His; CELB; CO2; CoA; Ca2+; Menaquinone 7; Cl-; L-Tryptophan; L-Valine; Heme; NADP; Folate; Spermidine; Riboflavin; dGTP; GTP; ocdca; Sulfate; L-Isoleucine.

Boundary reactions, cytosol, both ways: Biomass.